Cell wall biosynthesis in Bacillus cereus AH820
Subsystem of AGORA2 Bacillus cereus AH820, a genome-scale metabolic model of Bacillus cereus AH820, version 2.01. It holds 77 reactions and 61 genes.

- dTDP-4-amino-4,6-dideoxy-D-galactose <=> dTDP-3-oxo-4,6-dideoxy-D-glucose + Ammonium in the cytosol. dTDP-4-amino-4,6-dideoxy-D-glucose ammonia-lyase(dTDP-3-oxo-4,6-dideoxy-D-glucose-forming), encoded by BCAH820_RS04990 or WP_000960338.1.
- CMP + 2 proton + Plasmenylethanolamine <=> 1-Alkenyl-2-acylglycerol + CDP-ethanolamine(1-) in the cytosol. R07384, encoded by BCAH820_RS19550 or WP_000893058.1.
- Water + Plasmenylethanolamine <=> 1-Alkenyl-2-acylglycerol + O-phosphonatoethanaminium(1-) in the cytosol. Plasmenylethanolamine ethanolamine phosphohydrolase, encoded by WP_000730994.1.
- N-Acetyl-beta-D-mannosaminyl-1,4-N-acetyl-D- glucosaminyldiphosphoundecaprenol + 45 CDPglycerol <=> 45 CMP + 45 proton + Prenol-45n teichoic acid in the cytosol. CDP-glycerol polyglycerophosphate glycerophosphotransferase, no gene assigned.
- 45 D-alanine + 45 ATP + Prenol-45n teichoic acid => 45 AMP + 45 Water + 45 Diphosphate + Prenol-45n teichoic acid-alanine substituted in the cytosol. D-alanine-polyphosphoribitol ligase, encoded by (BCAH820_RS07345 or BCAH820_RS14280) and BCAH820_RS07360 and (BCAH820_RS07350 or WP_000807310.1) and BCAH820_RS07355.
- Peptidoglycan polymer (n-1 subunits) + Prenol-45n teichoic acid-alanine substituted <=> glycerol teichoic acid (n=45), linked, D-ala substituted + Undecaprenyl phosphate in the cytosol. Teichoic acid D-alanine substituted export, encoded by BCAH820_RS26655 and BCAH820_RS26660.
- UDP-N-acetyl-alpha-D-glucosamine(2-) + Undecaprenyl phosphate => UMP + Undecaprenyl diphospho N-acetyl-glucosamine in the cytosol. UDP-N-acetylglucosamine:undecaprenylphosphate N-acetylglucosamine -1-phosphate transferase (EC 2.7.8.33), encoded by BCAH820_RS26320.
- Water + 30 UDP-N-acetyl-D-galactosamine(2-) + 30 UDPglucose <=> minor teichoic acid (acetylgalactosamine glucose phosphate, n=30) + 30 UDP + 30 UMP in the cytosol. Minor teichoic acid synthesis (n=30), no gene assigned.
- 45 UDP-N-acetyl-D-galactosamine(2-) + 45 UDP-D-glucuronate <=> 45 proton + teichuronic acid (GlcA + GalNac, 45 repeating unit) + 45 UDP + 45 UMP in the cytosol. teichuronic acid n=45 unlinked GalNAc-GlcA repeated, encoded by unknown gene and BCAH820_RS08470 and unknown genes and BCAH820_RS08465.
- UDP-N-acetylmuramoyl-L-alanyl-gamma-D-glutamyl-L-lysyl-D-alanyl-D-alanine + Undecaprenyl phosphate => Undecaprenyl-diphospho-N-acetylmuramoyl-L-alanyl-gamma-D-glutamyl-L-lysyl-D-alanyl-D-alanine + UMP in the cytosol. phospho-N-acetylmuramoyl-pentapeptide-transferase (gamma-glutamate) (EC 2.7.8.13), encoded by BCAH820_RS19550 or WP_000893058.1.
- Undecaprenyl-diphospho-N-acetylmuramoyl-L-alanyl-gamma-D-glutamyl-L-lysyl-D-alanyl-D-alanine + UDP-N-acetyl-alpha-D-glucosamine(2-) => proton + Undecaprenyl-diphospho-N-acetylmuramoyl-(N-acetylglucosamine)-L-alanyl-gamma-D-glutamyl-L-lysyl-D-alanyl-D-alanine + UDP in the cytosol. UDP-N-acetylglucosamine-N-acetylmuramyl-(pentapeptide)pyrophosphoryl-undecaprenol N-acetylglucosamine transferase (EC 2.4.1.227), encoded by WP_000724762.1 or WP_001265416.1 or BCAH820_RS21290 or BCAH820_RS19535.
- ATP + Ammonium + Undecaprenyl-diphospho-N-acetylmuramoyl-(N-acetylglucosamine)-L-alanyl-gamma-D-glutamyl-L-lysyl-D-alanyl-D-alanine => ADP + proton + hydrogenphosphate + Undecaprenyl-diphospho-N-acetylmuramoyl-(N-acetylglucosamine)-L-alanyl-D-isoglutaminyl-L-lysyl-D-alanyl-D-alanine in the cytosol. glutamine synthetase (uaaGgla) (EC 6.3.1.2), encoded by BCAH820_RS18515.
- Undecaprenyl phosphate + UDP-N-acetylmuramoyl-L-alanyl-D-glutamyl-meso-2,6-diaminopimeloyl-D-alanyl-D-alanine => Undecaprenyl-diphospho-N-acetylmuramoyl-L-alanyl-D-glutamyl-meso-2,6-diaminopimeloyl-D-alanyl-D-alanine + UMP in the cytosol. phospho-N-acetylmuramoyl-pentapeptide-transferase (meso-2,6-diaminopimelate) (EC 2.7.8.13), encoded by WP_000893058.1 or BCAH820_RS19550.
- UDP-N-acetyl-alpha-D-glucosamine(2-) + Undecaprenyl-diphospho-N-acetylmuramoyl-L-alanyl-D-glutamyl-meso-2,6-diaminopimeloyl-D-alanyl-D-alanine => proton + Undecaprenyl-diphospho-N-acetylmuramoyl-(N-acetylglucosamine)-L-ala-D-glu-meso-2,6-diaminopimeloyl-D-ala-D-ala + UDP in the cytosol. UDP-N-acetylglucosamine-N-acetylmuramyl-(pentapeptide)pyrophosphoryl-undecaprenol N-acetylglucosamine transferase (EC 2.4.1.227), encoded by WP_001265416.1 or BCAH820_RS19535 or BCAH820_RS21290 or WP_000724762.1.
- ATP + Ammonium + Undecaprenyl-diphospho-N-acetylmuramoyl-(N-acetylglucosamine)-L-ala-D-glu-meso-2,6-diaminopimeloyl-D-ala-D-ala => ADP + proton + hydrogenphosphate + Undecaprenyl-diphospho-N-acetylmuramoyl-(N-acetylglucosamine)-L-alanyl-D-glutaminyl-meso-2,6-diaminopimeloyl-D-alanyl-D-alanine in the cytosol. glutamine synthetase (uaagmda) (EC 6.3.1.2), encoded by BCAH820_RS18515.
- Peptidoglycan polymer (n-1 subunits) + proton + Undecaprenyl-diphospho-N-acetylmuramoyl-(N-acetylglucosamine)-L-ala-D-glu-meso-2,6-diaminopimeloyl-D-ala-D-ala => Peptidoglycan polymer (n subunits) + Carbon dioxide + Undecaprenyl diphosphate in the cytosol. Peptidoglycan subunit synthesis, encoded by BCAH820_RS05780 or BCAH820_RS08275 or BCAH820_RS11885 or BCAH820_RS27180.
- Water + Undecaprenyl diphosphate => proton + hydrogenphosphate + Undecaprenyl phosphate in the cytosol. undecaprenyl-diphosphatase (EC 3.6.1.27), encoded by BCAH820_RS01620 or BCAH820_RS07420 or WP_001110151.1 or WP_000796236.1 or BCAH820_RS13610 or WP_001107043.1 or WP_001280037.1 or WP_001104269.1 or BCAH820_RS03730.
- Peptidoglycan polymer (n-1 subunits) + Prenol-45n teichoic acid-glucose substituted <=> glycerol teichoic acid (n=45), linked, glucose substituted + Undecaprenyl phosphate in the cytosol. Teichoic acid glucose substituted export, encoded by BCAH820_RS26655 and BCAH820_RS26660.
- Peptidoglycan polymer (n-1 subunits) + Prenol-45n teichoic acid <=> glycerol teichoic acid (n=45), linked, unsubstituted + Undecaprenyl phosphate in the cytosol. Teichoic acid unsubstituted export, encoded by BCAH820_RS26655 and BCAH820_RS26660.
- Prenol-45n teichoic acid + 45 UDPglucose <=> 45 proton + Prenol-45n teichoic acid-glucose substituted + 45 UDP in the cytosol. Polyglycerol-phosphate alpha-glucosyltransferase, encoded by BCAH820_RS27415.
- Ethanolamine => Acetaldehyde + Ammonium in the cytosol. Ethanolamine ammonia-lyase (EC 4.3.1.7), encoded by WP_000625683.1 or BCAH820_RS01670.
- Acetyl-CoA + D-Glucosamine 1-phosphate => N-Acetyl-D-glucosamine 1-phosphate + Coenzyme A + proton in the cytosol. glucosamine-1-phosphate N-acetyltransferase (EC 2.3.1.157), encoded by 405535.8.56_5_4.peg.
- ATP + Ammonium + Undecaprenyl-diphospho-N-acetylmuramoyl-(N-acetylglucosamine)-L-alanyl-D-glutamyl-L-lysyl-D-alanyl-D-alanine => ADP + proton + hydrogenphosphate + Undecaprenyl-diphospho-N-acetylmuramoyl-(N-acetylglucosamine)-L-alanyl-D-glutaminyl-L-lysyl-D-alanyl-D-alanine in the cytosol. glutamine synthetase (uaaAgld) (EC 6.3.1.2), encoded by BCAH820_RS18515.
- Glycerol 3-phosphate + fa6coa,Iso-C16:0 CoA Isohexadecanoyl-CoA <=> 1-hexadecanoyl-sn-glycerol 3-phosphate + Coenzyme A in the cytosol. Hexadecanoyl(palmitoyl)-glycerol-3-phosphate O-acyltransferase, encoded by (WP_000610856.1 or WP_000258977.1) or (BCAH820_RS18045 and BCAH820_RS19245).
- 1,2-Diisoheptadecanoyl-sn-glycerol + UDPglucose <=> proton + Monoglucosyl-1,2 diisoheptadecanoylglycerol + UDP in the cytosol. isoheptadecanoyl-UDP-glucosyltransferase (monoglucosyl), encoded by BCAH820_RS02525.
- Monoglucosyl-1,2 diisoheptadecanoylglycerol + UDPglucose <=> Diglucosyl-1,2 diisoheptadecanoylglycerol + proton + UDP in the cytosol. isoheptadecanoyl-UDP-glucosyltransferase (diglucosyl), encoded by BCAH820_RS02525.
- 1,2-Diisopentadecanoyl-sn-glycerol + UDPglucose <=> proton + Monoglucosyl-1,2 diisopentadecanoylglycerol + UDP in the cytosol. isopentadecanoyl-UDP-glucosyltransferase (monoglucosyl), encoded by BCAH820_RS02525.
- Monoglucosyl-1,2 diisopentadecanoylglycerol + UDPglucose <=> Diglucosyl-1,2 diisopentadecanoylglycerol + proton + UDP in the cytosol. isopentadecanoyl-UDP-glucosyltransferase (diglucosyl), encoded by BCAH820_RS02525.
- 1,2-Diisotetradecanoyl-sn-glycerol + UDPglucose <=> proton + Monoglucosyl-1,2 diisotetradecanoylglycerol + UDP in the cytosol. isotetradecanoyl-UDP-glucosyltransferase (monoglucosyl), encoded by BCAH820_RS02525.
- Monoglucosyl-1,2 diisotetradecanoylglycerol + UDPglucose <=> Diglucosyl-1,2 diisotetradecanoylglycerol + proton + UDP in the cytosol. isotetradecanoyl-UDP-glucosyltransferase (diglucosyl), encoded by BCAH820_RS02525.
- 1,2-Diisohexadecanoyl-sn-glycerol + UDPglucose <=> proton + Monoglucosyl-1,2 diisohexadecanoylglycerol + UDP in the cytosol. isohexadecanoyl-UDP-glucosyltransferase (monoglucosyl), encoded by BCAH820_RS02525.
- Monoglucosyl-1,2 diisohexadecanoylglycerol + UDPglucose <=> Diglucosyl-1,2 diisohexadecanoylglycerol + proton + UDP in the cytosol. isohexadecanoyl-UDP-glucosyltransferase (diglucosyl), encoded by BCAH820_RS02525.
- 1,2-Diacyl-sn-glycerol (ditetradecanoyl, n-C14:0) + UDPglucose <=> proton + Monoglucosyl-1,2 dimyristoylglycerol + UDP in the cytosol. Myristoyl-UDP-glucosyltransferase monoglucosyl, encoded by BCAH820_RS02525.
- Monoglucosyl-1,2 dimyristoylglycerol + UDPglucose <=> Diglucosyl-1,2 dimyristoylglycerol + proton + UDP in the cytosol. Myristoyl-UDP-glucosyltransferase diglucosyl, encoded by BCAH820_RS02525.
- D-Glucosamine 1-phosphate <=> D-Glucosamine 6-phosphate in the cytosol. phosphoglucosamine mutase (EC 5.4.2.10), encoded by 405535.8.167_3.peg.
- 1,2-Diacyl-sn-glycerol (dihexadecanoyl, n-C16:0) + UDPglucose <=> proton + Monoglucosyl-1,2 dipalmitoylglycerol + UDP in the cytosol. Palmitoyl-UDP-glucosyltransferase monoglucosyl, encoded by BCAH820_RS02525.
- Monoglucosyl-1,2 dipalmitoylglycerol + UDPglucose <=> Diglucosyl-1,2 dipalmitoylglycerol + proton + UDP in the cytosol. Palmitoyl-UDP-glucosyltransferase diglucosyl, encoded by BCAH820_RS02525.
- Glycerol 3-phosphate + Stearoyl-CoA (n-C18:0CoA) => 1-octadecanoyl-sn-glycerol 3-phosphate + Coenzyme A in the cytosol. Stearoyl-glycerol-3-phosphate O-acyltransferase, encoded by (WP_000258977.1 or WP_000610856.1) or (BCAH820_RS19245 and BCAH820_RS18045).
- 1,2-Diacyl-sn-glycerol (dioctadecanoyl, n-C18:0) + UDPglucose => proton + Monoglucosyl-1,2 distearoylglycerol + UDP in the cytosol. Stearoyl-UDP-glucosyltransferase monoglucosyl, encoded by BCAH820_RS02525.
- Monoglucosyl-1,2 distearoylglycerol + UDPglucose => Diglucosyl-1,2 distearoylglycerol + proton + UDP in the cytosol. Stearoyl-UDP-glucosyltransferase diglucosyl, encoded by BCAH820_RS02525.
- Glycerol 3-phosphate + Tetradecanoyl-CoA (n-C14:0CoA) <=> 1-tetradecanoyl-sn-glycerol 3-phosphate + Coenzyme A in the cytosol. Tetradecanoyl-CoA(myristoyl)-glycerol-3-phosphate O-acyltransferase, encoded by (WP_000610856.1 or WP_000258977.1) or (BCAH820_RS18045 and BCAH820_RS19245).
- dTDP-4-dehydro-6-deoxy-alpha-D-glucose(2-) => dTDP-4-dehydro-6-deoxy-L-mannose(2-) in the cytosol. DTDP-4-Dehydrorhamnose 3, 5-Epimerase (EC 5.1.3.13), encoded by WP_000864162.1 or BCAH820_RS06510.
- Myristoyllipoteichoic acid (n=24), linked, unsubstituted + 24 UDPglucose <=> 24 proton + Myristoyllipoteichoic acid (n=24), linked, glucose substituted + 24 UDP in the cytosol. Myristoyl-lipoteichoic acid synthesis n=24 linked glucose substituted, encoded by BCAH820_RS27415.
- Palmitoyllipoteichoic acid (n=24), linked, unsubstituted + 24 UDPglucose <=> 24 proton + Palmitoyllipoteichoic acid (n=24), linked, glucose substituted + 24 UDP in the cytosol. Palmitoyl-lipoteichoic acid synthesis n=24 linked glucose substituted, encoded by BCAH820_RS27415.
- Stearoyllipoteichoic acid (n=24), linked, unsubstituted + 24 UDPglucose <=> 24 proton + Stearoyllipoteichoic acid (n=24), linked, glucose substituted + 24 UDP in the cytosol. Stearoyl-lipoteichoic acsd synthesis n=24 linked glucose substituted, encoded by BCAH820_RS27415.
- Anteisopentadecanoyllipoteichoic acid (n=24), linked, unsubstituted + 24 UDPglucose <=> Anteisopentadecanoyllipoteichoic acid (n=24), linked, glucose substituted + 24 proton + 24 UDP in the cytosol. Anteisopentadecanoyl-lipoteichoic acid synthesis n=24 linked glucose substituted, encoded by BCAH820_RS27415.
- Anteisoheptadecanoyllipoteichoic acid (n=24), linked, unsubstituted + 24 UDPglucose <=> Anteisoheptadecanoyllipoteichoic acid (n=24), linked, glucose substituted + 24 proton + 24 UDP in the cytosol. Anteisoheptadecanoyl-lipoteichoic acid synthesis n=24 linked glucose substituted, encoded by BCAH820_RS27415.
- Isotetradecanoyllipoteichoic acid (n=24), linked, unsubstituted + 24 UDPglucose <=> 24 proton + Isotetradecanoyllipoteichoic acid (n=24), linked, glucose substituted + 24 UDP in the cytosol. Isotetradecanoyl-lipoteichoic acid synthesis n=24 linked glucose substituted, encoded by BCAH820_RS27415.
- Isopentadecanoyllipoteichoic acid (n=24), linked, unsubstituted + 24 UDPglucose <=> 24 proton + Isopentadecanoyllipoteichoic acid (n=24), linked, glucose substituted + 24 UDP in the cytosol. Isopentadecanoyl-lipoteichoic acid synthesis n=24 linked glucose substituted, encoded by BCAH820_RS27415.
- Isohexadecanoyllipoteichoic acid (n=24), linked, unsubstituted + 24 UDPglucose <=> 24 proton + Isohexadecanoyllipoteichoic acid (n=24), linked, glucose substituted + 24 UDP in the cytosol. Isohexadecanoyl-lipoteichoic acid synthesis n=24 linked glucose substituted, encoded by BCAH820_RS27415.
- Isoheptadecanoyllipoteichoic acid (n=24), linked, unsubstituted + 24 UDPglucose <=> 24 proton + Isoheptadecanoyllipoteichoic acid (n=24), linked, glucose substituted + 24 UDP in the cytosol. Isoheptadecanoyl-lipoteichoic acid synthesis n=24 linked glucose substituted, encoded by BCAH820_RS27415.
- 24 D-alanine + 24 ATP + Myristoyllipoteichoic acid (n=24), linked, unsubstituted => 24 AMP + 24 Water + Myristoyllipoteichoic acid (n=24), linked, D-alanine substituted + 24 Diphosphate in the cytosol. Myristoyl-lipoteichoic acid synthesis n=24 unlinked D-alanine substituted, encoded by BCAH820_RS14280 or BCAH820_RS07345.
- 24 D-alanine + 24 ATP + Palmitoyllipoteichoic acid (n=24), linked, unsubstituted => 24 AMP + 24 Water + Palmitoyllipoteichoic acid (n=24), linked, D-alanine substituted + 24 Diphosphate in the cytosol. Palmitoyl-lipoteichoic acid synthesis n=24 unlinked D-alanine substituted, encoded by BCAH820_RS07345 or BCAH820_RS14280.
- 24 D-alanine + 24 ATP + Stearoyllipoteichoic acid (n=24), linked, unsubstituted => 24 AMP + 24 Water + 24 Diphosphate + Stearoyllipoteichoic acid (n=24), linked, D-alanine substituted in the cytosol. Stearoyl-lipoteichoic acid synthesis n=24 unlinked D-alanine substituted, encoded by BCAH820_RS14280 or BCAH820_RS07345.
- Anteisopentadecanoyllipoteichoic acid (n=24), linked, unsubstituted + 24 D-alanine + 24 ATP => Anteisopentadecanoyllipoteichoic acid (n=24), linked, D-alanine substituted + 24 AMP + 24 Water + 24 Diphosphate in the cytosol. Anteisopentadecanoyl-lipoteichoic acid synthesis n=24 unlinked D-alanine substituted, encoded by BCAH820_RS07345 or BCAH820_RS14280.
- Anteisoheptadecanoyllipoteichoic acid (n=24), linked, unsubstituted + 24 D-alanine + 24 ATP => Anteisoheptadecanoyllipoteichoic acid (n=24), linked, D-alanine substituted + 24 AMP + 24 Water + 24 Diphosphate in the cytosol. Anteisoheptadecanoyl-lipoteichoic acid synthesis n=24 unlinked D-alanine substituted, encoded by BCAH820_RS14280 or BCAH820_RS07345.
- 24 D-alanine + 24 ATP + Isotetradecanoyllipoteichoic acid (n=24), linked, unsubstituted => 24 AMP + 24 Water + Isotetradecanoyllipoteichoic acid (n=24), linked, D-alanine substituted + 24 Diphosphate in the cytosol. Isotetradecanoyl-lipoteichoic acid synthesis n=24 unlinked D-alanine substituted, encoded by BCAH820_RS07345 or BCAH820_RS14280.
- 24 D-alanine + 24 ATP + Isopentadecanoyllipoteichoic acid (n=24), linked, unsubstituted => 24 AMP + 24 Water + Isopentadecanoyllipoteichoic acid (n=24), linked, D-alanine substituted + 24 Diphosphate in the cytosol. Isopentadecanoyl-lipoteichoic acid synthesis n=24 unlinked D-alanine substituted, encoded by BCAH820_RS07345 or BCAH820_RS14280.
- 24 D-alanine + 24 ATP + Isohexadecanoyllipoteichoic acid (n=24), linked, unsubstituted => 24 AMP + 24 Water + Isohexadecanoyllipoteichoic acid (n=24), linked, D-alanine substituted + 24 Diphosphate in the cytosol. Isohexadecanoyl-lipoteichoic acid synthesis n=24 unlinked D-alanine substituted, encoded by BCAH820_RS14280 or BCAH820_RS07345.
- 24 D-alanine + 24 ATP + Isoheptadecanoyllipoteichoic acid (n=24), linked, unsubstituted => 24 AMP + 24 Water + Isoheptadecanoyllipoteichoic acid (n=24), linked, D-alanine substituted + 24 Diphosphate in the cytosol. Isoheptadecanoyl-lipoteichoic acid synthesis n=24 unlinked D-alanine substituted, encoded by BCAH820_RS07345 or BCAH820_RS14280.
- Myristoyllipoteichoic acid (n=24), linked, unsubstituted + 24 UDP-N-acetyl-alpha-D-glucosamine(2-) <=> 24 proton + Myristoyllipoteichoic acid (n=24), linked, N-acetyl-D-glucosamine + 24 UDP in the cytosol. myristoyl-lipoteichoic acid synthesis (n=24), linked, N-acetylglucosamine substituted (EC 2.7.8.-), encoded by BCAH820_RS26320.
- Palmitoyllipoteichoic acid (n=24), linked, unsubstituted + 24 UDP-N-acetyl-alpha-D-glucosamine(2-) <=> 24 proton + Palmitoyllipoteichoic acid (n=24), linked, N-acetyl-D-glucosamine + 24 UDP in the cytosol. palmitoyl-lipoteichoic acid synthesis (n=24), linked, N-acetylglucosamine substituted (EC 2.7.8.-), encoded by BCAH820_RS26320.
- Stearoyllipoteichoic acid (n=24), linked, unsubstituted + 24 UDP-N-acetyl-alpha-D-glucosamine(2-) <=> 24 proton + Stearoyllipoteichoic acid (n=24), linked, N-acetyl-D-glucosamine + 24 UDP in the cytosol. stearoyl-lipoteichoic acid synthesis (n=24), linked, N-acetylglucosamine substituted (EC 2.7.8.-), encoded by BCAH820_RS26320.
- Anteisopentadecanoyllipoteichoic acid (n=24), linked, unsubstituted + 24 UDP-N-acetyl-alpha-D-glucosamine(2-) <=> Anteisopentadecanoyllipoteichoic acid (n=24), linked, N-acetyl-D-glucosamine + 24 proton + 24 UDP in the cytosol. anteisopentadecanoyl-lipoteichoic acid synthesis (n=24), linked, N-acetylglucosamine substituted (EC 2.7.8.-), encoded by BCAH820_RS26320.
- Anteisoheptadecanoyllipoteichoic acid (n=24), linked, unsubstituted + 24 UDP-N-acetyl-alpha-D-glucosamine(2-) <=> Anteisoheptadecanoyllipoteichoic acid (n=24), linked, N-acetyl-D-glucosamine + 24 proton + 24 UDP in the cytosol. anteisoheptadecanoyl-lipoteichoic acid synthesis (n=24), linked, N-acetylglucosamine substituted (EC 2.7.8.-), encoded by BCAH820_RS26320.
- Isotetradecanoyllipoteichoic acid (n=24), linked, unsubstituted + 24 UDP-N-acetyl-alpha-D-glucosamine(2-) <=> 24 proton + Isotetradecanoyllipoteichoic acid (n=24), linked, N-acetyl-D-glucosamine + 24 UDP in the cytosol. isotetradecanoyl-lipoteichoic acid synthesis (n=24), linked, N-acetylglucosamine substituted (EC 2.7.8.-), encoded by BCAH820_RS26320.
- Isopentadecanoyllipoteichoic acid (n=24), linked, unsubstituted + 24 UDP-N-acetyl-alpha-D-glucosamine(2-) <=> 24 proton + Isopentadecanoyllipoteichoic acid (n=24), linked, N-acetyl-D-glucosamine + 24 UDP in the cytosol. isopentadecanoyl-lipoteichoic acid synthesis (n=24), linked, N-acetylglucosamine substituted (EC 2.7.8.-), encoded by BCAH820_RS26320.
- Isohexadecanoyllipoteichoic acid (n=24), linked, unsubstituted + 24 UDP-N-acetyl-alpha-D-glucosamine(2-) <=> 24 proton + Isohexadecanoyllipoteichoic acid (n=24), linked, N-acetyl-D-glucosamine + 24 UDP in the cytosol. isohexadecanoyl-lipoteichoic acid synthesis (n=24), linked, N-acetylglucosamine substituted (EC 2.7.8.-), encoded by BCAH820_RS26320.
- Isoheptadecanoyllipoteichoic acid (n=24), linked, unsubstituted + 24 UDP-N-acetyl-alpha-D-glucosamine(2-) <=> 24 proton + Isoheptadecanoyllipoteichoic acid (n=24), linked, N-acetyl-D-glucosamine + 24 UDP in the cytosol. isoheptadecanoyl-lipoteichoic acid synthesis (n=24), linked, N-acetylglucosamine substituted (EC 2.7.8.-), encoded by BCAH820_RS26320.
- proton + Nicotinamide adenine dinucleotide phosphate - reduced + UDP-N-acetyl-3-O-(1-carboxyvinyl)-D-glucosamine => Nicotinamide adenine dinucleotide phosphate + UDP-N-acetylmuramate in the cytosol. UDP-N-acetylenolpyruvoylglucosamine reductase (EC 1.1.1.158), encoded by BCAH820_RS19530 or BCAH820_RS25800 or WP_000946323.1 or BCAH820_RS08715.
- L-alanine + ATP + UDP-N-acetylmuramate => ADP + proton + hydrogenphosphate + UDP-N-acetylmuramoyl-L-alanine in the cytosol. UDP-N-acetylmuramoyl-L-alanine synthetase (EC 6.3.2.8), encoded by BCAH820_RS23920.
- ATP + D-Glutamate + UDP-N-acetylmuramoyl-L-alanine => ADP + proton + hydrogenphosphate + UDP-N-acetylmuramoyl-L-alanyl-D-glutamate in the cytosol. UDP-N-acetylmuramoyl-L-alanyl-D-glutamate synthetase (EC 6.3.2.9), encoded by WP_000860119.1 or BCAH820_RS19545.
- ATP + L-lysine + UDP-N-acetylmuramoyl-L-alanyl-D-glutamate <=> ADP + proton + hydrogenphosphate + UDP-N-acetylmuramoyl-L-alanyl-alpha-D-glutamyl-L-lysine in the cytosol. UDP-N-acetylmuramoyl-L-alanyl-D-glutamate:L-lysine ligase, encoded by BCAH820_RS21355 or WP_001206424.1 or WP_000366596.1.
- meso-2,6-Diaminoheptanedioate + ATP + UDP-N-acetylmuramoyl-L-alanyl-D-glutamate => ADP + proton + hydrogenphosphate + UDP-N-acetylmuramoyl-L-alanyl-D-gamma-glutamyl-meso-2,6-diaminopimelate in the cytosol. UDP-N-acetylmuramoyl-L-alanyl-D-glutamyl-meso-2,6-diaminopimelate synthetase (EC 6.3.2.13), encoded by BCAH820_RS13075 or BCAH820_RS19555.
- D-Alanyl-D-alanine + ATP + UDP-N-acetylmuramoyl-L-alanyl-D-gamma-glutamyl-meso-2,6-diaminopimelate => ADP + proton + hydrogenphosphate + UDP-N-acetylmuramoyl-L-alanyl-D-glutamyl-meso-2,6-diaminopimeloyl-D-alanyl-D-alanine in the cytosol. UDP-N-acetylmuramoyl-L-alanyl-D-glutamyl-meso-2,6-diaminopimeloyl-D-alanyl-D-alanine synthetase (EC 6.3.2.15), encoded by WP_041185114.1.
- Farnesyl diphosphate + 8 Isopentenyl diphosphate => 8 Diphosphate + Undecaprenyl diphosphate in the cytosol. Undecaprenyl diphosphate synthase (EC 2.5.1.31), encoded by BCAH820_RS19095.
- 2-Octaprenyl-6-methoxy-1,4-benzoquinone + S-Adenosyl-L-methionine => 2-Octaprenyl-3-methyl-6-methoxy-1,4-benzoquinone + S-Adenosyl-L-homocysteine + proton in the cytosol. URFGTT (EC 2.1.1.-), encoded by 405535.8.1547_13.peg.